Cardiolipin Biosynthesis CL(16:1(9Z)/22:5(4Z,7Z,10Z,13Z,16Z)/22:5(7Z,10Z,13Z,16Z,19Z)/18:0) (SMP0069289, PW070302)

Organism: Mus musculus
Category: Metabolite Pathway / Metabolic
Propagated by homology from SMP0027840

Summary
Cardiolipin (CL) is an important component of the inner mitochondrial membrane where it constitutes about 20% of the total lipid composition. It is essential for the optimal function of numerous enzymes that are involved in mitochondrial energy metabolism (Wikipedia). Cardiolipin biosynthesis occurs mainly in the mitochondria, but there also exists an alternative synthesis route for CDP-diacylglycerol that takes place in the endoplasmic reticulum. This second route may supplement this pathway. All membrane-localized enzymes are coloured dark green in the image. First, dihydroxyacetone phosphate (or glycerone phosphate) from glycolysis is used by the cytosolic enzyme glycerol-3-phosphate dehydrogenase [NAD(+)] to synthesize sn-glycerol 3-phosphate. Second, the mitochondrial outer membrane enzyme glycerol-3-phosphate acyltransferase esterifies an acyl-group to the sn-1 position of sn-glycerol 3-phosphate to form 1-acyl-sn-glycerol 3-phosphate (lysophosphatidic acid or LPA). Third, the enzyme 1-acyl-sn-glycerol-3-phosphate acyltransferase converts LPA into phosphatidic acid (PA or 1,2-diacyl-sn-glycerol 3-phosphate) by esterifying an acyl-group to the sn-2 position of the glycerol backbone. PA is then transferred to the inner mitochondrial membrane to continue cardiolipin synthesis. Fourth, magnesium-dependent phosphatidate cytidylyltransferase catalyzes the conversion of PA into CDP-diacylglycerol. Fifth, CDP-diacylglycerol--glycerol-3-phosphate 3-phosphatidyltransferase synthesizes phosphatidylglycerophosphate (PGP). Sixth, phosphatidylglycerophosphatase and protein-tyrosine phosphatase dephosphorylates PGP to form phosphatidylglycerol (PG). Last, cardiolipin synthase catalyzes the synthesis of cardiolipin by transferring a phosphatidyl group from a second CDP-diacylglycerol to PG. It requires a divalent metal cation cofactor.

Reactions and transport
1. NADH + Dihydroxyacetone phosphate + Hydrogen Ion => NAD + Glycerol 3-phosphate; catalysed by Glycerol-3-phosphate dehydrogenase [NAD(+)], cytoplasmic (Gpd1)
2. Palmitoleyl-CoA + Glycerol 3-phosphate => Coenzyme A + LPA(16:1(9Z)/0:0); catalysed by Glycerol-3-phosphate acyltransferase 1, mitochondrial (Gpam)
3. Osbondoyl-CoA + LPA(16:1(9Z)/0:0) => PA(16:1(9Z)/22:5(4Z,7Z,10Z,13Z,16Z)) + Coenzyme A; catalysed by 1-acyl-sn-glycerol-3-phosphate acyltransferase epsilon (Agpat5)
4. Transport: PA(16:1(9Z)/22:5(4Z,7Z,10Z,13Z,16Z)) [Mitochondrial Outer Membrane] => PA(16:1(9Z)/22:5(4Z,7Z,10Z,13Z,16Z)) [Mitochondrial Inner Membrane]
5. PA(16:1(9Z)/22:5(4Z,7Z,10Z,13Z,16Z)) + Cytidine triphosphate => Pyrophosphate + CDP-DG(16:1(9Z)/22:5(4Z,7Z,10Z,13Z,16Z)); catalysed by Phosphatidate cytidylyltransferase 2 (Cds2); EC 2.7.7.41
6. Glycerol 3-phosphate + CDP-DG(16:1(9Z)/22:5(4Z,7Z,10Z,13Z,16Z)) => Cytidine monophosphate + PGP(16:1(9Z)/22:5(4Z,7Z,10Z,13Z,16Z)); catalysed by CDP-diacylglycerol--glycerol-3-phosphate 3-phosphatidyltransferase, mitochondrial (Pgs1); EC 2.7.8.5
7. PGP(16:1(9Z)/22:5(4Z,7Z,10Z,13Z,16Z)) + Water => PG(16:1(9Z)/22:5(4Z,7Z,10Z,13Z,16Z)) + Phosphate; catalysed by Phosphatidylglycerophosphatase and protein-tyrosine phosphatase 1 (Ptpmt1)
8. CDP-DG(22:5(7Z,10Z,13Z,16Z,19Z)/18:0) + PG(16:1(9Z)/22:5(4Z,7Z,10Z,13Z,16Z)) => Cytidine monophosphate + CL(16:1(9Z)/22:5(4Z,7Z,10Z,13Z,16Z)/22:5(7Z,10Z,13Z,16Z,19Z)/18:0); catalysed by Cardiolipin synthase (CMP-forming) (Crls1)

Linked pathways
Glycolysis via Dihydroxyacetone phosphate

Proteins
Glycerol-3-phosphate acyltransferase 1, mitochondrial (Gpam, Q61586); Phosphatidylglycerophosphatase and protein-tyrosine phosphatase 1 (Ptpmt1, Q66GT5); CDP-diacylglycerol--glycerol-3-phosphate 3-phosphatidyltransferase, mitochondrial (Pgs1, Q8BHF7); Phosphatidate cytidylyltransferase 2 (Cds2, Q99L43); 1-acyl-sn-glycerol-3-phosphate acyltransferase epsilon (Agpat5, Q9D1E8); Cardiolipin synthase (CMP-forming) (Crls1, Q80ZM8); Glycerol-3-phosphate dehydrogenase [NAD(+)], cytoplasmic (Gpd1, P13707)

Metabolites
CDP-DG(16:1(9Z)/22:5(4Z,7Z,10Z,13Z,16Z)); CDP-DG(22:5(7Z,10Z,13Z,16Z,19Z)/18:0); CL(16:1(9Z)/22:5(4Z,7Z,10Z,13Z,16Z)/22:5(7Z,10Z,13Z,16Z,19Z)/18:0); Coenzyme A; Cytidine monophosphate; Cytidine triphosphate; Dihydroxyacetone phosphate; Glycerol 3-phosphate; Hydrogen Ion; LPA(16:1(9Z)/0:0); NAD; NADH; Osbondoyl-CoA; PA(16:1(9Z)/22:5(4Z,7Z,10Z,13Z,16Z)); PG(16:1(9Z)/22:5(4Z,7Z,10Z,13Z,16Z)); PGP(16:1(9Z)/22:5(4Z,7Z,10Z,13Z,16Z)); Palmitoleyl-CoA; Phosphate; Pyrophosphate; Water

References
PMID 22409430